One subsystem of AGORA2 Helicobacter pylori SNT49, a genome-scale metabolic model of Helicobacter pylori SNT49, version 2.01: 4 reactions and 3 genes.
Reactions are grouped by the subsystem they have in other AGORA2 strains.

- ATP + H+ + Propionate => Propinol adenylate + Diphosphate in the cytoplasm. Propanoate:CoA ligase (AMP-forming) irreversible, encoded by WP_001175392.1 or HPSNT_RS02125.
- Propinol adenylate + CoA <=> AMP + H+ + Propanoyl-CoA in the cytoplasm. Propinol Adenylate:Coa Ligase (AMP-Forming) Ec:6.2.1.17 Ec:6.2.1.1, encoded by HPSNT_RS02125 or WP_001175392.1.
- Isocitrate + NADP+ <=> oxalatosuccinate(3-) + H+ + NADPH in the cytoplasm. Isocitrate:NADP+ Oxidoreductase (Decarboxylating) Ec:1.1.1.42, encoded by HPSNT_RS00140.
- oxalatosuccinate(3-) + H+ => 2-Oxoglutarate + CO2 in the cytoplasm. Oxalosuccinate:NADP+ Oxidoreductase (Decarboxylating) Ec:1.1.1.42, encoded by HPSNT_RS00140.

Subsystem: Unassigned